D-arabinose degradation II in an organism or community that the file does not name
Subsystem of BV (cumbof/muODE), a genome-scale metabolic model of an organism or community that the file does not name. It holds 3 reactions and 1 gene.

1. D-arabinose aldose-ketose-isomerase, EC 5.3.1.3
   D-Arabinose <-> D-Ribulose  (cytosol)
   Genes: CP000139_1_1395
   KEGG R01577; MetaNetX MNXR95909

2. L-fucose aldose-ketose-isomerase, EC 5.3.1.25
   L-Fucose <-> L-Fuculose  (cytosol)
   Genes: CP000139_1_1395
   KEGG R03163; MetaNetX MNXR107994

3. D-arabinose aldose-ketose-isomerase, EC 5.3.1.3
   D-Arabinose <-> alpha-D-Ribulose  (cytosol)
   Genes: CP000139_1_1395